One subsystem of AGORA2 Bacteroides sp 3 1 40A, a genome-scale metabolic model of Bacteroides sp 3 1 40A, version 2.01: 22 reactions and 24 genes.

1. aspartate kinase, irreversible
   L-aspartate + ATP => 4-Phospho-L-aspartate + ADP  (cytosol)
   Genes: 469593.3.1043.peg or 469593.3.4161.peg or 469593.3.4301.peg

2. aspartate-semialdehyde dehydrogenase, EC 1.2.1.11
   L-Aspartate 4-semialdehyde + NADP+ + phosphate <=> 4-Phospho-L-aspartate + H+ + NADPH  (cytosol)
   Genes: 469593.3.3609_2.peg
   MetaNetX MNXR832

3. Choline sulfate sulfohydrolase, EC 3.1.6.6
   Choline sulfate + H2O => Choline + H+ + sulfate  (cytosol)
   Genes: 469593.3.peg.14 or 469593.3.peg.1945 or 469593.3.peg.2251
   MetaNetX MNXR1156

4. glycerate dehydrogenase, EC 1.1.1.29
   H+ + 3-hydroxypyruvate + NADH <=> D-glycerate + NAD+  (cytosol)
   Genes: 469593.3.peg.3805
   MetaNetX MNXR2769

5. Glycerate dehydrogenase (NADP), EC 1.1.1.79, 1.1.1.81
   H+ + 3-hydroxypyruvate + NADPH <=> D-glycerate + NADP+  (cytosol)
   Genes: 469593.3.peg.3805
   MetaNetX MNXR3016

6. homoserine dehydrogenase (NADH), EC 1.1.1.3
   L-homoserine + NAD+ <=> L-Aspartate 4-semialdehyde + H+ + NADH  (cytosol)
   Genes: 469593.3.4161_1.peg
   MetaNetX MNXR3044

7. homoserine dehydrogenase (NADPH), EC 1.1.1.3
   L-homoserine + NADP+ <=> L-Aspartate 4-semialdehyde + H+ + NADPH  (cytosol)
   Genes: 469593.3.4161.peg
   MetaNetX MNXR3045

8. homoserine kinase, EC 2.7.1.39
   ATP + L-homoserine => ADP + H+ + O-phosphonato-L-homoserine(2-)  (cytosol)
   Genes: 469593.3.4162_7.peg
   Rhea 13988; KEGG R01771; MetaNetX MNXR100737

9. Threonine Synthase, EC 4.2.3.1
   H2O + O-phosphonato-L-homoserine(2-) => phosphate + L-threonine  (cytosol)
   Genes: 469593.3.4163.peg
   KEGG R01466; MetaNetX MNXR104846

10. Threonine aldolase
   L-threonine => Acetaldehyde + Glycine  (cytosol)
   Genes: 469593.3.4725.peg

11. glycine-cleavage complex, EC 1.4.4.2
   Glycine + H+ + Lipoylprotein => S-Aminomethyldihydrolipoylprotein + CO2  (cytosol)
   Genes: 469593.3.peg.1467
   MetaNetX MNXR55549

12. glycine cleavage complex, EC 2.1.2.10
   S-Aminomethyldihydrolipoylprotein + 5,6,7,8-Tetrahydrofolate => Dihydrolipolprotein + 5,10-Methylenetetrahydrofolate + Ammonium  (cytosol)
   Genes: 469593.3.peg.2113 and 469593.3.peg.583
   MetaNetX MNXR82977

13. glycine-cleavage complex, EC 1.8.1.4
   Dihydrolipolprotein + NAD+ => H+ + Lipoylprotein + NADH  (cytosol)
   Genes: (469593.3.peg.1467 and 469593.3.peg.583) or 469593.3.peg.583 or 469593.3.peg.932
   MetaNetX MNXR2572

14. Glycine Hydroxymethyltransferase, Reversible, EC 2.1.2.1
   L-serine + 5,6,7,8-Tetrahydrofolate <=> Glycine + H2O + 5,10-Methylenetetrahydrofolate  (cytosol)
   Genes: 469593.3.1125.peg
   Rhea 15484; KEGG R00945; MetaNetX MNXR100142

15. glycine C-acetyltransferase, EC 2.3.1.29
   Acetyl-CoA + Glycine <=> L-2-amino-3-oxobutanoic acid + CoA  (cytosol)
   Genes: 469593.3.1595_5.peg or 469593.3.72_4.peg
   MetaNetX MNXR69171

16. L-2-amino-3-oxobutanoate decarboxylation (spontaneous), EC 1.1.1.381
   L-2-amino-3-oxobutanoic acid + H+ => ammonioacetone + CO2  (cytosol)
   MetaNetX MNXR68366

17. aminopropanol dehydrogenase, EC 1.1.1.75
   ammonioacetone + H+ + NADH => 1-Aminopropan-2-ol + NAD+  (cytosol)

18. L-threonine dehydrogenase, EC 1.1.1.103
   NAD+ + L-threonine => L-2-amino-3-oxobutanoic acid + H+ + NADH  (cytosol)
   Genes: 469593.3.71.peg
   MetaNetX MNXR69968

19. L-Threonine Deaminase, EC 4.3.1.19
   L-threonine => 2-Oxobutanoate + Ammonium  (cytosol)
   Genes: 469593.3.4265_2.peg
   KEGG R00996; MetaNetX MNXR104714

20. 3-Phospho-D-glycerateNAD+ 2-oxidoreductase, EC 1.1.1.95
   3-Phospho-D-glycerate + NAD+ <=> 3-phosphonatooxypyruvate(3-) + H+ + NADH  (cytosol)
   Genes: 469593.3.4247.peg
   MetaNetX MNXR4184

21. Phosphoserine Transaminase, EC 2.6.1.52
   3-phosphonatooxypyruvate(3-) + L-glutamate => 2-Oxoglutarate + O-Phospho-L-serine  (cytosol)
   Genes: 469593.3.1020_2.peg
   Rhea 14332; KEGG R04173; MetaNetX MNXR103225

22. Phosphoserine Phosphatase (L-Serine), EC 3.1.3.3
   H2O + O-Phospho-L-serine => phosphate + L-serine  (cytosol)
   Genes: 469593.3.1587_4.peg
   Rhea 21211; KEGG R00582; MetaNetX MNXR103260

Subsystem: Glycine, serine, alanine, and threonine metabolism